A KEGG organism pathway
Organism: Mycoplasmopsis equigenitalium (Prokaryotes > Bacteria > Mycoplasmatota > Mycoplasmopsis)
The steps and any description are KEGG's general ones. This genome's genes are matched to them by orthology.
Only part of this genome's gene assignments is listed here.

## Reaction sequence 1 (genes listed for only part of it)
1) D-Ribulose 5-phosphate + Formaldehyde <=> D-arabino-Hex-3-ulose 6-phosphate. Reaction R05338.
2) D-arabino-Hex-3-ulose 6-phosphate <=> D-Fructose 6-phosphate. Reaction R05339.
3) D-Fructose 6-phosphate <=> D-Fructose 1,6-bisphosphate. ATP + D-Fructose 6-phosphate <=> ADP + D-Fructose 1,6-bisphosphate (R00756, EC 2.7.1.11). Catalysed by 6-phosphofructokinase 1: pfkA (NPA09_00055).
4) D-Fructose 1,6-bisphosphate <=> D-Glyceraldehyde 3-phosphate. D-Fructose 1,6-bisphosphate <=> Glycerone phosphate + D-Glyceraldehyde 3-phosphate (R01068, EC 4.1.2.13). Catalysed by fructose-bisphosphate aldolase, class II: fba (NPA09_03570).

## Further reactions
- 3-Phospho-D-glyceroyl phosphate <=> D-Glyceraldehyde 3-phosphate. D-Glyceraldehyde 3-phosphate + Orthophosphate + NAD+ <=> 3-Phospho-D-glyceroyl phosphate + NADH + H+ (R01061, EC 1.2.1.12). Catalysed by glyceraldehyde 3-phosphate dehydrogenase (phosphorylating): gap (NPA09_02660).
- D-Glyceraldehyde 3-phosphate <=> Glycerone phosphate (R01015, EC 5.3.1.1). Catalysed by triosephosphate isomerase (TIM): tpiA (NPA09_03210).
- D-Erythrose 4-phosphate + Glycerone phosphate <=> Sedoheptulose 1,7-bisphosphate. Sedoheptulose 1,7-bisphosphate <=> Glycerone phosphate + D-Erythrose 4-phosphate (R01829, EC 4.1.2.13). Catalysed by fructose-bisphosphate aldolase, class II: fba.
- Glycine <=> L-Serine. 5,10-Methylenetetrahydrofolate + Glycine + H2O <=> Tetrahydrofolate + L-Serine (R00945, EC 2.1.2.1). Catalysed by glycine hydroxymethyltransferase: NPA09_02470.
- 2-Phospho-D-glycerate <=> Phosphoenolpyruvate. 2-Phospho-D-glycerate <=> Phosphoenolpyruvate + H2O (R00658, EC 4.2.1.11). Catalysed by enolase 1/2/3: eno (NPA09_00065).
- 3-Dehydro-L-gulonate 6-phosphate <=> L-Xylulose 5-phosphate. 3-Dehydro-L-gulonate 6-phosphate + H+ <=> L-Xylulose 5-phosphate + CO2 (R07125, EC 4.1.1.85). Catalysed by 3-dehydro-L-gulonate-6-phosphate decarboxylase: NPA09_01500.
- Pyruvate <=> Phosphoenolpyruvate. ATP + Pyruvate <=> ADP + Phosphoenolpyruvate (R00200, EC 2.7.1.40). Catalysed by pyruvate kinase: pyk (NPA09_00530).
- Pyruvate <=> Acetyl-CoA. Pyruvate + CoA + NAD+ <=> Acetyl-CoA + CO2 + NADH + H+ (R00209, EC 1.2.1.104). Catalysed by pyruvate dehydrogenase E1 component subunit alpha: pdhA (NPA09_01460).
- L-Serine <=> 5,10-Methylenetetrahydromethanopterin. L-Serine + 5,6,7,8-Tetrahydromethanopterin <=> 5,10-Methylenetetrahydromethanopterin + Glycine + H2O (R09099, EC 2.1.2.1). Catalysed by glycine hydroxymethyltransferase: NPA09_02470.
- 2-Phospho-D-glycerate <=> 3-Phospho-D-glycerate (R01518, EC 5.4.2.12). Catalysed by 2,3-bisphosphoglycerate-independent phosphoglycerate mutase: gpmI (NPA09_02955).
- D-Fructose 1-phosphate <=> Glycerone phosphate. D-Fructose 1-phosphate <=> Glycerone phosphate + D-Glyceraldehyde (R02568, EC 4.1.2.13). Catalysed by fructose-bisphosphate aldolase, class II: fba.
- D-Fructose <=> D-Fructose 1-phosphate. Protein N(pi)-phospho-L-histidine + D-Fructose <=> Protein histidine + D-Fructose 1-phosphate (R03232, EC 2.7.1.202). Catalysed by fructose PTS system EIIBC or EIIC component: NPA09_00540.

Name of this pathway: Microbial metabolism in diverse environments - Mycoplasmopsis equigenitalium
KEGG pathway meqi01120
Class: Pathway map
